# Cardiolipin Biosynthesis CL(10:0/i-14:0/18:0/i-22:0) (SMP0181115, PW182807)

Organism: Homo sapiens
Category: Metabolic

## Description
Cardiolipin (CL) is an important component of the inner mitochondrial membrane where it constitutes about 20% of the total lipid composition. It is essential for the optimal function of numerous enzymes that are involved in mitochondrial energy metabolism (Wikipedia). Cardiolipin biosynthesis occurs mainly in the mitochondria, but there also exists an alternative synthesis route for CDP-diacylglycerol that takes place in the endoplasmic reticulum. This second route may supplement this pathway. All membrane-localized enzymes are coloured dark green in the image. First, dihydroxyacetone phosphate (or glycerone phosphate) from glycolysis is used by the cytosolic enzyme glycerol-3-phosphate dehydrogenase [NAD(+)] to synthesize sn-glycerol 3-phosphate. Second, the mitochondrial outer membrane enzyme glycerol-3-phosphate acyltransferase esterifies an acyl-group to the sn-1 position of sn-glycerol 3-phosphate to form 1-acyl-sn-glycerol 3-phosphate (lysophosphatidic acid or LPA). Third, the enzyme 1-acyl-sn-glycerol-3-phosphate acyltransferase converts LPA into phosphatidic acid (PA or 1,2-diacyl-sn-glycerol 3-phosphate) by esterifying an acyl-group to the sn-2 position of the glycerol backbone. PA is then transferred to the inner mitochondrial membrane to continue cardiolipin synthesis. Fourth, magnesium-dependent phosphatidate cytidylyltransferase catalyzes the conversion of PA into CDP-diacylglycerol. Fifth, CDP-diacylglycerol--glycerol-3-phosphate 3-phosphatidyltransferase synthesizes phosphatidylglycerophosphate (PGP). Sixth, phosphatidylglycerophosphatase and protein-tyrosine phosphatase dephosphorylates PGP to form phosphatidylglycerol (PG). Last, cardiolipin synthase catalyzes the synthesis of cardiolipin by transferring a phosphatidyl group from a second CDP-diacylglycerol to PG. It requires a divalent metal cation cofactor.

## References
PMID 16678169, PMID 21173190, PMID 22409430, PMID 18238778, PMID 16460752, PMID 24549054, PMID 7772607, PMID 14702039, PMID 17974005